Valine, leucine and isoleucine biosynthesis in an organism or community that the file does not name
Subsystem of bin62.mdl (vicru93/Community-scale-metabolic-modelling-in-AD), a genome-scale metabolic model of an organism or community that the file does not name. It holds 3 reactions.
The model file names no subsystems; reactions are grouped by the subsystem or pathway that their identifiers have in BiGG, VMH, KEGG or MetaCyc, so a group may be only a fragment of its pathway.

1. 2-Oxo-4-methyl-3-carboxypentanoate decarboxylation
   H+ + 2-isopropyl-3-oxosuccinate => CO2 + 4MOP  (cytosol)

2. acetyl-CoA:3-methyl-2-oxobutanoate C-acetyltransferase (thioester-hydrolysing, carboxymethyl-forming), EC 2.3.3.13, 4.1.3.12
   H2O + Acetyl-CoA + 3-Methyl-2-oxobutanoate => 2-Isopropylmalate + CoA + H+  (cytosol)

3. L-Valine:pyruvate aminotransferase, EC 2.6.1.66
   L-Alanine + 3-Methyl-2-oxobutanoate => Pyruvate + L-Valine  (cytosol)